One subsystem of 861.5 (emmamglass/PATHGENN), a genome-scale metabolic model of Fusobacterium ulcerans: 11 reactions and 19 genes.
The model file names no subsystems; reactions are grouped by the subsystem or pathway that their identifiers have in BiGG, VMH, KEGG or MetaCyc, so a group may be only a fragment of its pathway.
Gene identifiers with a prefix, such as tch:CHITON_0219, appear to be sequence matches in KEGG and can belong to other species.

- (R)-S-Lactoylglutathione + H2O <-> GSH + D-Lactate + H+ in the cytosol. Glyoxalase Ii (EC 3.1.2.6), encoded by tch:CHITON_0219 or ssch:LH95_06060 or cck:Ccar_10345 or gac:GACE_1621 or ful:C4N20_11880 or sca:SCA_1167 or haxi:HAALTHF_35130n.
- (R)-S-Lactoylglutathione <-> 2-Oxopropanal + GSH in the cytosol. (R)-S-Lactoylglutathione methylglyoxal-lyase (isomerizing) (EC 4.4.1.5), encoded by coh:EAV92_14300 or ful:C4N20_09130.
- NAD + D-Lactate <-> NADH + Pyruvate + H+ in the cytosol. D-Lactate Dehydrogenase (EC 1.1.1.28), encoded by ful:C4N20_06770 or cac:CA_C2691.
- NAD + L-Malate <-> NADH + CO2 + Pyruvate in the cytosol. 'malic' enzyme (EC 1.1.1.38, 1.1.1.39), encoded by ful:C4N20_01110.
- NTP + Pyruvate <-> NDP + Phosphoenolpyruvate + H+ in the cytosol. NTP:pyruvate O2-phosphotransferase (EC 2.7.1.40), encoded by ful:C4N20_13090 or ful:C4N20_05140.
- ATP + Phosphate + Pyruvate -> PPi + AMP + Phosphoenolpyruvate + 2 H+ in the cytosol. Ppdk (EC 2.7.9.1), encoded by ful:C4N20_09875.
- CoA + Pyruvate <-> Acetyl-CoA + Formate in the cytosol. Pyruvate Formate Lyase (EC 2.3.1.54), encoded by ful:C4N20_05465.
- CoA + Acetyl adenylate <-> AMP + Acetyl-CoA + H+ in the cytosol. Acetyl Adenylate:Coa Acetyltransferase (EC 6.2.1.1), encoded by msv:Mesil_1587.
- Acetyl-CoA + Propionate <-> Acetate + Propionyl-CoA in the cytosol. Acetyl-CoA:propanoate CoA-transferase (EC 2.8.3.1), encoded by ful:C4N20_10235.
- ATP + Acetate -> Acetyl adenylate + PPi in the cytosol. ATP:acetate adenylyltransferase (EC 6.2.1.1), encoded by msv:Mesil_1587.
- 2 Cytochrome c3+ + L-Lactate <-> Pyruvate + 2 H+ + 2 Cytochrome c2+ in the cytosol. L-Lactate Dehydrogenase (Ferricytochrome) (EC 1.1.2.3), encoded by spiu:SPICUR_03650.

Genes: tch:CHITON_0219, ssch:LH95_06060, cck:Ccar_10345, gac:GACE_1621, ful:C4N20_11880, sca:SCA_1167, haxi:HAALTHF_35130n, ful:C4N20_01110, ful:C4N20_06770, cac:CA_C2691, ful:C4N20_13090, ful:C4N20_05140, ful:C4N20_09875, coh:EAV92_14300, ful:C4N20_09130, msv:Mesil_1587, ful:C4N20_05465, ful:C4N20_10235, spiu:SPICUR_03650

Subsystem: Pyruvate metabolism